Valine, leucine and isoleucine degradation in an organism or community that the file does not name
Subsystem of FNEB7-bin-2 (celawson87/reverseEcology), a genome-scale metabolic model of an organism or community that the file does not name. It holds 7 reactions and 4 genes.
The model file names no subsystems; reactions are grouped by the subsystem or pathway that their identifiers have in BiGG, VMH, KEGG or MetaCyc, so a group may be only a fragment of its pathway.

1. 2 methylpropanoyl CoA enzyme N6 dihydrolipoyllysine S 2 methylpropanoyltransferase (rxn01925_c), EC 2.3.1.168
   Dihydrolipoamide + Isobutyryl-CoA <-> CoA + S-(2-Methylpropionyl)-dihydrolipoamide  (cytosol)
   Genes: FNEB7-bin-2_CDS_2423 or FNEB7-bin-2_CDS_2424

2. L-Isoleucine:2-oxoglutarate aminotransferase (rxn01575_c), EC 2.6.1.42
   2-Oxoglutarate + L-Isoleucine <-> L-Glutamate + 3MOP  (cytosol)
   Genes: FNEB7-bin-2_CDS_1737

3. L-Valine:2-oxoglutarate aminotransferase (rxn00903_c), EC 2.6.1.42, 2.6.1.6
   2-Oxoglutarate + L-Valine <-> L-Glutamate + 3-Methyl-2-oxobutanoate  (cytosol)
   Genes: FNEB7-bin-2_CDS_1737

4. L-Leucine:2-oxoglutarate aminotransferase (rxn00806_c), EC 2.6.1.42, 2.6.1.6, 2.6.1.67
   2-Oxoglutarate + L-Leucine <-> L-Glutamate + 4MOP  (cytosol)
   Genes: FNEB7-bin-2_CDS_1737

5. 3 methylbutanoyl CoA enzyme N6 dihydrolipoyllysine S 3 methylbutanoyltransferase (rxn06586_c), EC 2.3.1.168
   Dihydrolipoamide + Isovaleryl-CoA <-> CoA + S-(3-Methylbutanoyl)-dihydrolipoamide-E  (cytosol)
   Genes: FNEB7-bin-2_CDS_2423 or FNEB7-bin-2_CDS_2424

6. (2S)-alpha-Leucine 2,3-aminomutase (rxn00807_c), EC 5.4.3.7
   L-Leucine <-> L-beta-Leucine  (cytosol)
   Genes: FNEB7-bin-2_CDS_1704

7. S 2 methylbutanoyl CoA enzyme N6 dihydrolipoyllysine S 2 methylbutanoyltransferase (rxn06335_c), EC 2.3.1.168
   Dihydrolipoamide + 2-Methylbutyryl-CoA <-> CoA + S-(2-Methylbutanoyl)-dihydrolipoamide-E  (cytosol)
   Genes: FNEB7-bin-2_CDS_2423 or FNEB7-bin-2_CDS_2424